One subsystem of BH (cumbof/muODE), a genome-scale metabolic model of an organism or community that the file does not name: 12 reactions and 11 genes.

1. methionine aminotransferase, EC 2.6.1.1, 2.6.1.57, 2.6.1.5, 2.6.1.27
   L-Tyrosine + 4-methylthio 2-oxobutyrate ⇌ L-Methionine + p-hydroxyphenylpyruvate  (cytosol)
   Genes: CP136423_1_1343 or CP136423_1_1814 or CP136423_1_191 or CP136423_1_2643 or CP136423_1_3022 or CP136423_1_324 or CP136423_1_363 or CP136423_1_493 or CP136423_1_752 or CP136423_1_846 or CP136423_1_990

2. 2-keto-4-methylthiobutyrate transamination, EC 2.6.1.1, 2.6.1.57, 2.6.1.27
   L-Glutamate + 4-methylthio 2-oxobutyrate ⇌ 2-Oxoglutarate + L-Methionine  (cytosol)
   Genes: CP136423_1_1343 or CP136423_1_1814 or CP136423_1_191 or CP136423_1_2643 or CP136423_1_3022 or CP136423_1_324 or CP136423_1_363 or CP136423_1_493 or CP136423_1_752 or CP136423_1_846 or CP136423_1_990
   KEGG R07396; MetaNetX MNXR95923

3. L-Aspartate:2-oxoglutarate aminotransferase, EC 2.6.1.1, 2.6.1.57, 2.6.1.27
   2-Oxoglutarate + L-Aspartate ⇌ L-Glutamate + Oxaloacetate  (cytosol)
   Genes: CP136423_1_1343 or CP136423_1_1814 or CP136423_1_191 or CP136423_1_2643 or CP136423_1_3022 or CP136423_1_324 or CP136423_1_363 or CP136423_1_493 or CP136423_1_752 or CP136423_1_846 or CP136423_1_990
   KEGG R00355; MetaNetX MNXR96079

4. L-Tryptophan:2-oxoglutarate aminotransferase, EC 2.6.1.1, 2.6.1.57, 2.6.1.27
   2-Oxoglutarate + L-Tryptophan ⇌ L-Glutamate + Indolepyruvate  (cytosol)
   Genes: CP136423_1_1343 or CP136423_1_1814 or CP136423_1_191 or CP136423_1_2643 or CP136423_1_3022 or CP136423_1_324 or CP136423_1_363 or CP136423_1_493 or CP136423_1_752 or CP136423_1_846 or CP136423_1_990
   KEGG R00684; MetaNetX MNXR104947

5. L-Phenylalanine:2-oxoglutarate aminotransferase, EC 2.6.1.1, 2.6.1.57, 2.6.1.27
   2-Oxoglutarate + L-Phenylalanine ⇌ L-Glutamate + Phenylpyruvate  (cytosol)
   Genes: CP136423_1_1343 or CP136423_1_1814 or CP136423_1_191 or CP136423_1_2643 or CP136423_1_3022 or CP136423_1_324 or CP136423_1_363 or CP136423_1_493 or CP136423_1_752 or CP136423_1_846 or CP136423_1_990
   MetaNetX MNXR102631

6. L-Tyrosine:2-oxoglutarate aminotransferase, EC 2.6.1.1, 2.6.1.57, 2.6.1.27
   2-Oxoglutarate + L-Tyrosine ⇌ L-Glutamate + p-hydroxyphenylpyruvate  (cytosol)
   Genes: CP136423_1_1343 or CP136423_1_1814 or CP136423_1_191 or CP136423_1_2643 or CP136423_1_3022 or CP136423_1_324 or CP136423_1_363 or CP136423_1_493 or CP136423_1_752 or CP136423_1_846 or CP136423_1_990
   KEGG R00734; MetaNetX MNXR105000

7. L-Cysteine:2-oxoglutarate aminotransferase, EC 2.6.1.1, 2.6.1.57, 2.6.1.27
   2-Oxoglutarate + L-Cysteine ⇌ L-Glutamate + Mercaptopyruvate  (cytosol)
   Genes: CP136423_1_1343 or CP136423_1_1814 or CP136423_1_191 or CP136423_1_2643 or CP136423_1_3022 or CP136423_1_324 or CP136423_1_363 or CP136423_1_493 or CP136423_1_752 or CP136423_1_846 or CP136423_1_990
   KEGG R00895, R00896; MetaNetX MNXR96990

8. L-Cysteate:2-oxoglutarate aminotransferase, EC 2.6.1.1, 2.6.1.57, 2.6.1.27
   2-Oxoglutarate + L-Cysteate ⇌ L-Glutamate + 3-Sulfopyruvate  (cytosol)
   Genes: CP136423_1_1343 or CP136423_1_1814 or CP136423_1_191 or CP136423_1_2643 or CP136423_1_3022 or CP136423_1_324 or CP136423_1_363 or CP136423_1_493 or CP136423_1_752 or CP136423_1_846 or CP136423_1_990
   KEGG R02433; MetaNetX MNXR95161

9. 3-Sulfino-L-alanine:2-oxoglutarate aminotransferase, EC 2.6.1.1, 2.6.1.57, 2.6.1.27
   2-Oxoglutarate + 3-Sulfinoalanine ⇌ L-Glutamate + 3-Sulfinopyruvate  (cytosol)
   Genes: CP136423_1_1343 or CP136423_1_1814 or CP136423_1_191 or CP136423_1_2643 or CP136423_1_3022 or CP136423_1_324 or CP136423_1_363 or CP136423_1_493 or CP136423_1_752 or CP136423_1_846 or CP136423_1_990
   KEGG R02619; MetaNetX MNXR107620

10. 5-Hydroxy-L-tryptophan:2-oxoglutarate aminotransferase, EC 2.6.1.1, 2.6.1.57, 2.6.1.27
   2-Oxoglutarate + 5-Hydroxy-L-tryptophan ⇌ L-Glutamate + 5-Hydroxyindolepyruvate  (cytosol)
   Genes: CP136423_1_1343 or CP136423_1_1814 or CP136423_1_191 or CP136423_1_2643 or CP136423_1_3022 or CP136423_1_324 or CP136423_1_363 or CP136423_1_493 or CP136423_1_752 or CP136423_1_846 or CP136423_1_990
   MetaNetX MNXR107675

11. L-erythro-4-Hydroxyglutamate:2-oxoglutarate aminotransferase, EC 2.6.1.1, 2.6.1.57, 2.6.1.27
   2-Oxoglutarate + (2S,4R)-2-amino-4-hydroxypentanedioate ⇌ L-Glutamate + (2R)-2-hydroxy-4-oxopentanedioate  (cytosol)
   Genes: CP136423_1_1343 or CP136423_1_1814 or CP136423_1_191 or CP136423_1_2643 or CP136423_1_3022 or CP136423_1_324 or CP136423_1_363 or CP136423_1_493 or CP136423_1_752 or CP136423_1_846 or CP136423_1_990

12. L-arogenate:2-oxoglutarate aminotransferase, EC 2.6.1.1, 2.6.1.57, 2.6.1.27
   Oxaloacetate + Pretyrosine ⇌ L-Aspartate + Prephenate  (cytosol)
   Genes: CP136423_1_1343 or CP136423_1_1814 or CP136423_1_191 or CP136423_1_2643 or CP136423_1_3022 or CP136423_1_324 or CP136423_1_363 or CP136423_1_493 or CP136423_1_752 or CP136423_1_846 or CP136423_1_990
   KEGG R01731; MetaNetX MNXR107146

Genes: CP136423_1_1343, CP136423_1_1814, CP136423_1_191, CP136423_1_2643, CP136423_1_3022, CP136423_1_324, CP136423_1_363, CP136423_1_493, CP136423_1_752, CP136423_1_846, CP136423_1_990

Subsystem: L-tyrosine degradation II